SRR9220419.asm1 (Gibbons-Lab/2021_microbiome_course_data): Starch and sucrose metabolism
Organism: an organism or community that the file does not name
15 reactions and 11 genes.
The model file names no subsystems; reactions are grouped by the subsystem or pathway that their identifiers have in BiGG, VMH, KEGG or MetaCyc, so a group may be only a fragment of its pathway.

reaction | equation | compartment | EC | gene rule | PMID
6PHBG_2 | Cellobiose 6 phosphate C12H21O14P + H2O → D-Glucose 6-phosphate + D-Glucose + 2 H+ | cytosol | - | k141_39_98 or k141_65_11 | -
Beta-fructofuranosidase | H2O + Alpha,alpha'-Trehalose 6-phosphate ⇌ D-Fructose + D-Glucose 6-phosphate | cytosol | - | k141_65_11 | -
Maltose 6  phosphate glucosidase | H2O + Maltose 6'-phosphate ⇌ D-Glucose 6-phosphate + D-Glucose | cytosol | 3.2.1.122 | k141_39_98 or k141_65_11 | -
Beta-glucosidase | Cellobiose + H2O ⇌ 2 D-Glucose | cytosol | 3.2.1.21, 3.2.1.74 | k141_39_98 | -
Beta-glucoside kinase | ATP + Cellobiose + H2O → ADP + D-Glucose 6-phosphate + D-Glucose + H+ | cytosol | - | k141_15_11 | -
FFSD_2 | H2O + Sucrose 6-phosphate → Beta-D-fructose + D-Glucose 6-phosphate | cytosol | - | k141_35_73 | -
Glycogen synthase  ADPGlc   4 units | 4 ADPglucose → 4 ADP + Glycogen 4 units linear glucan + 4 H+ | cytosol | - | k141_38_26 | -
1 4 alpha glucan branching enzyme  glyg4n   bglyg4n | Glycogen 4 units linear glucan → Branching glycogen 4 units | cytosol | - | k141_38_22 | -
Glycogen phosphorylase  4 units | Branching glycogen 4 units + 4 Phosphate → 4 D-Glucose 1-phosphate | cytosol | - | k141_38_23 | -
Glycogen phosphorylase  4 units | Glycogen 4 units linear glucan + 4 Phosphate → 4 D-Glucose 1-phosphate | cytosol | - | k141_38_23 | -
RXN-12960 | ATP + Maltose ⇌ ADP + H+ + Alpha-maltose 1-phosphate | cytosol | - | k141_31_3 | -
Maltosyltransferase  4 units specific | 2 Alpha-maltose 1-phosphate → Glycogen 4 units linear glucan + 2 Phosphate | cytosol | - | - | -
Alpha glucosidase | H2O + Maltose → 2 D-Glucose | cytosol | 3.2.1.20 | k141_31_3 or k141_54_5 | -
MNXR86162 | Maltose + Phosphate → H2O + Maltose 6'-phosphate | cytosol | - | k141_41_50 | -
PGMT_2 | Beta D Glucose 1 phosphate → D-Glucose 6-phosphate | cytosol | - | k141_39_3 | -